Cardiolipin Biosynthesis CL(i-12:0/16:0/i-18:0/a-25:0) (SMP0686338)

Organism: Rattus norvegicus
Category: Metabolite Pathway / Metabolic
Propagated by homology from SMP0235337

Summary
Cardiolipin (CL) is an important component of the inner mitochondrial membrane where it constitutes about 20% of the total lipid composition. It is essential for the optimal function of numerous enzymes that are involved in mitochondrial energy metabolism (Wikipedia). Cardiolipin biosynthesis occurs mainly in the mitochondria, but there also exists an alternative synthesis route for CDP-diacylglycerol that takes place in the endoplasmic reticulum. This second route may supplement this pathway. All membrane-localized enzymes are coloured dark green in the image. First, dihydroxyacetone phosphate (or glycerone phosphate) from glycolysis is used by the cytosolic enzyme glycerol-3-phosphate dehydrogenase [NAD(+)] to synthesize sn-glycerol 3-phosphate. Second, the mitochondrial outer membrane enzyme glycerol-3-phosphate acyltransferase esterifies an acyl-group to the sn-1 position of sn-glycerol 3-phosphate to form 1-acyl-sn-glycerol 3-phosphate (lysophosphatidic acid or LPA). Third, the enzyme 1-acyl-sn-glycerol-3-phosphate acyltransferase converts LPA into phosphatidic acid (PA or 1,2-diacyl-sn-glycerol 3-phosphate) by esterifying an acyl-group to the sn-2 position of the glycerol backbone. PA is then transferred to the inner mitochondrial membrane to continue cardiolipin synthesis. Fourth, magnesium-dependent phosphatidate cytidylyltransferase catalyzes the conversion of PA into CDP-diacylglycerol. Fifth, CDP-diacylglycerol--glycerol-3-phosphate 3-phosphatidyltransferase synthesizes phosphatidylglycerophosphate (PGP). Sixth, phosphatidylglycerophosphatase and protein-tyrosine phosphatase dephosphorylates PGP to form phosphatidylglycerol (PG). Last, cardiolipin synthase catalyzes the synthesis of cardiolipin by transferring a phosphatidyl group from a second CDP-diacylglycerol to PG. It requires a divalent metal cation cofactor.

References
PMID 15057822, PMID 22673903, PMID 15489334, PMID 15632090